Triacylglycerol Metabolism TG(10:0/10:0/18:0) (SMP0006726, PW007584)

Organism: Saccharomyces cerevisiae
Category: Metabolite Pathway / Metabolic

Summary
A triglyceride (TG, triacylglycerol, TAG, or triacylglyceride) is an ester derived from glycerol and three fatty acids. The biosynthesis of triacylglycerol is localized to the endoplasmic reticulum membrane and starts with glycerol 3-phosphate reacting with acyl-CoA through a glycerol-3-phosphate O-acyltransferase resulting in the release of lysophosphatidic acid (LPA). This, in turn, reacts with an acyl-CoA through a lipase complex resulting in the release of CoA and phosphatidic acid. Phosphatidic acid reacts with water through a phosphatidic acid phosphohydrolase 1 resulting in the release of a phosphate and a diacylglycerol. This reaction can be reversed through a CTP-dependent diacylglycerol kinase. The diacylglycerol reacts in the endoplasmic reticulum with an acyl-CoA through a diacylglycerol O-acyltransferase resulting in the release of coenzyme A and a triacylglycerol. Triacylglycerol metabolism begins with a reaction with water through lipase resulting in the release of a fatty acid, hydrogen ion, and a diacylglycerol. Diacylglycerol then reacts with a lipase 3 resulting in the release of a fatty acid and a monoacylglycerol. Monoacylglycerol reacts with monoglyceride lipase resulting in the release of a fatty acid in glycerol.

Proteins
Lipase 3 (TGL3, P40308); Lipase 2 (TGL2, P54857); Lipase 5 (TGL5, Q12043); Lipase 4 (TGL4, P36165); Diacylglycerol O-acyltransferase 1 (DGA1, Q08650); Sterol esterase TGL1 (TGL1, P34163); Monoglyceride lipase (YJU3, P28321); Glycerol-3-phosphate O-acyltransferase 2 (GPT2, P36148); Glycerol-3-phosphate O-acyltransferase 1 (SCT1, P32784); acyl-CoA:lyso-phospholipid acyltransferase (ALE1, Q08548); Probable 1-acyl-sn-glycerol-3-phosphate acyltransferase (SLC1, P33333); Lysophosphatidic acid:oleoyl-CoA acyltransferase 1 (LOA1, Q06508); glycerol-3-phosphate O-acyltransferase / dihydroxyacetone phosphate acyltransferase (GPT2, P36148); CTP-dependent diacylglycerol kinase 1 (DGK1, Q12382); Phosphatidic acid phosphohydrolase 1 (PAH1, P32567)

Metabolites
CDP; Coenzyme A; Cytidine triphosphate; DG(10:0/18:0/0:0); Fatty Acid; Glycerol; Glycerol 3-phosphate; Hydrogen Ion; LPA(10:0/0:0); MG(10:0/0:0/0:0); PA(10:0/18:0); Palmitic acid; Phosphate; TG(10:0/10:0/18:0); Water; long-chain fatty acyl-CoA

Reactions
1. long-chain fatty acyl-CoA + Glycerol 3-phosphate => Coenzyme A + LPA(10:0/0:0); enzyme: Glycerol-3-phosphate O-acyltransferase (GPT2, SCT1); EC 2.3.1.15,2.3.1.42
2. LPA(10:0/0:0) + long-chain fatty acyl-CoA => Coenzyme A + PA(10:0/18:0); enzyme: oleoyl-CoA: lysophosphatidate acyltransferase (LOA1, ALE1, TGL4, SLC1, TGL5); EC 2.3.1.23,2.3.1.51
3. Water + PA(10:0/18:0) => DG(10:0/18:0/0:0) + Phosphate; enzyme: Phosphatidic acid phosphohydrolase 1 (PAH1); EC 3.1.3.4
4. long-chain fatty acyl-CoA + DG(10:0/18:0/0:0) => Coenzyme A + TG(10:0/10:0/18:0); enzyme: Diacylglycerol O-acyltransferase 1 (DGA1); EC 2.3.1.20,2.3.1.22
5. Water + TG(10:0/10:0/18:0) => Hydrogen Ion + Fatty Acid + DG(10:0/18:0/0:0); enzyme: triacylglycerol lipase complex (TGL3, TGL4, TGL5, TGL1, TGL2); EC 3.1.1.13
6. Water + DG(10:0/18:0/0:0) => Palmitic acid + Hydrogen Ion + MG(10:0/0:0/0:0); enzyme: Lipase 3 (TGL3); EC 3.1.1.3
7. Water + MG(10:0/0:0/0:0) => Glycerol + Palmitic acid + Hydrogen Ion; enzyme: Monoglyceride lipase (YJU3); EC 3.1.1.23
8. DG(10:0/18:0/0:0) + MG(10:0/0:0/0:0) => TG(10:0/10:0/18:0)
9. Cytidine triphosphate + DG(10:0/18:0/0:0) => CDP + Hydrogen Ion + PA(10:0/18:0); enzyme: CTP-dependent diacylglycerol kinase 1 (DGK1); EC 2.7.1.174
10. long-chain fatty acyl-CoA + Glycerol 3-phosphate => Coenzyme A + LPA(10:0/0:0); enzyme: glycerol-3-phosphate O-acyltransferase / dihydroxyacetone phosphate acyltransferase (GPT2); EC 2.3.1.15,2.3.1.42

References
PMID 10515935, PMID 16916618, PMID 16267052, PMID 11544256, PMID 8196765, PMID 24374639, PMID 7608137, PMID 1332308, PMID 9169874, PMID 8972579, PMID 8203164, PMID 8408076, PMID 9169867, PMID 9200815